585528.6 (emmamglass/Gardnerella_Pangenome): Glycerophospholipid metabolism
Organism: Gardnerella vaginalis ATCC 14018 = JCM 11026
6 reactions and 6 genes.
The model file names no subsystems; reactions are grouped by the subsystem or pathway that their identifiers have in BiGG, VMH, KEGG or MetaCyc, so a group may be only a fragment of its pathway.
The model names genes by KEGG entries, such as gvg:HMPREF0421_20811. These are probably homologs, not this organism's own genes.

1. CTP:phosphatidate cytidyltransferase (rxn06043_c), EC 2.7.7.41
   CTP + 1,2-diacyl-sn-glycerol 3-phosphate ⇌ CDP-diacylglycerol + PPi  (cytosol)
   Genes: gvg:HMPREF0421_20811

2. CDPdiacylglycerol:sn-glycerol-3-phosphate 3-phosphatidyltransferase (rxn06045_c), EC 2.7.8.5
   Glycerol-3-phosphate + CDP-diacylglycerol ⇌ CMP + Phosphatidylglycerophosphate + H+  (cytosol)
   Genes: gvg:HMPREF0421_20870 or gvg:HMPREF0421_20860

3. Cdp-Diacylglycerol:Phosphatidylglycerol 3-Phosphatidyltransferase (rxn06081_c), EC 2.7.8.-
   Phosphatidylglycerol + CDP-diacylglycerol ⇌ Cardiolipin + CMP + H+  (cytosol)
   Genes: gvg:HMPREF0421_20814

4. Phsophatidyl-L-serine carboxy-lyase (rxn06090_c), EC 4.1.1.65
   ps_BS + H+ ⇌ Phosphatidylethanolamine + CO2  (cytosol)
   Genes: tts:Ththe16_1193

5. 1.1.1.8-RXN (rxn37873_c), EC 1.1.1.94
   NAD + Glycerol-3-phosphate ⇌ NADH + H+ + Glycerone-phosphate  (cytosol)
   Genes: gvg:HMPREF0421_20312

6. Glycerol-3-Phosphate Dehydrogenase (Nad(P)+)-(Nadp) (rxn31786_c), EC 1.1.1.94
   NADP + Glycerol-3-phosphate ⇌ NADPH + H+ + Glycerone-phosphate  (cytosol)
   Genes: gvg:HMPREF0421_20312